Terpenoid backbone biosynthesis in Mycoplasma gallisepticum (strain F)
Subsystem of Path2Models BMID000000142114, a genome-scale metabolic model of Mycoplasma gallisepticum (strain F). It holds 6 reactions and 6 genes.
The model assigns no subsystems; reactions are grouped by the KEGG pathway of their KEGG reaction, so a group may be only a fragment of its pathway. Arrows are two-way because the pipeline did not curate directions.

- H(+) + pyruvate + D-glyceraldehyde 3-phosphate <=> CO(2) + 1-deoxy-D-xylulose 5-phosphate(2-) in the intracellular. 1-Deoxy-D-xylulose-5-phosphate pyruvate-lyase (carboxylating) (EC 2.2.1.7), encoded by MGF_3454.
- H(+) + NADPH + 1-deoxy-D-xylulose 5-phosphate(2-) <=> 2-C-methyl-D-erythritol 4-phosphate(2-) + NADP(+) in the intracellular. 1-Deoxy-D-xylulose-5-phosphate isomeroreductase (EC 1.1.1.267), encoded by MGF_0665.
- H(+) + diphosphate(3-) + 4-CDP-2-C-methyl-D-erythritol(2-) <=> H(+) + 2-C-methyl-D-erythritol 4-phosphate(2-) + CTP(3-) in the intracellular. CTP: 2-C-Methyl-D-erythritol 4-phosphate cytidylyltransferase (EC 2.7.7.60), encoded by MGF_4283.
- H(+) + 4-CDP-2-C-methyl-D-erythritol 2-phosphate + ADP <=> 4-CDP-2-C-methyl-D-erythritol(2-) + ATP in the intracellular. ATP:4-(Cytidine 5'-diphospho)-2-C-methyl-D-erythritol 2-phosphotransferase (EC 2.7.1.148), encoded by MGF_0062.
- 4-CDP-2-C-methyl-D-erythritol 2-phosphate <=> 2-C-methyl-D-erythritol 2,4-cyclic diphosphate(2-) + CMP in the intracellular. 2-Phospho-4-(cytidine 5'-diphospho)-2-C-methyl-D-erythritol CMP-lyase (cyclizing) (EC 4.6.1.12), encoded by MGF_0172.
- H(+) + 2-C-methyl-D-erythritol 2,4-cyclic diphosphate(2-) + 2 reduced ferredoxin <=> 2 oxidized ferredoxin + H2O + 1-hydroxy-2-methyl-2-(E)-butenyl 4-diphosphate in the intracellular. (E)-4-hydroxy-3-methylbut-2-en-1-yl-diphosphate:oxidized ferredoxin oxidoreductase (hydrating) (EC 1.17.7.1), encoded by MGF_3962.

Genes: MGF_3454, MGF_0665, MGF_4283, MGF_0062, MGF_0172, MGF_3962